One subsystem of AGORA2 Escherichia coli KTE3, a genome-scale metabolic model of Escherichia coli KTE3, version 2.01: 20 reactions and 10 genes.

1. adenosylcobinamide-phosphate synthase, EC 6.3.1.10
   adenosyl-cobyric acid + 1-Aminopropan-2-ol + ATP -> Adenosyl cobinamide + ADP + H+ + phosphate  (cytosol)
   Genes: 1169316.3.1841.peg
   MetaNetX MNXR81553

2. Adenosyl cobinamide kinase, EC 2.7.1.156
   Adenosyl cobinamide + ATP -> Adenosyl cobinamide phosphate + ADP + H+  (cytosol)
   Genes: WP_000951841.1 or WAU_RS20310
   MetaNetX MNXR81559

3. Adenosyl cobinamide phosphate guanyltransferase, EC 2.7.1.156
   Adenosyl cobinamide phosphate + GTP + H+ -> Adenosine-GDP-cobinamide + Diphosphate  (cytosol)
   MetaNetX MNXR356

4. Adenosylcobalamin 5-phosphate synthase, EC 3.1.3.73
   Adenosine-GDP-cobinamide + N1-(alpha-D-ribosyl)-5,6-dimethylbenzimidazole -> Adenosylcobalamin + GMP + H+  (cytosol)
   MetaNetX MNXR81563

5. cob(I)alamin adenosyltransferase, EC 2.5.1.17
   ATP + Cob(I)alamin + H+ <-> Adenosylcobalamin + triphosphate(5-)  (cytosol)
   MetaNetX MNXR81874

6. Cobinamide adenyltransferase, EC 2.5.1.17
   ATP + Cobinamide + H+ <-> Adenosyl cobinamide + triphosphate(5-)  (cytosol)
   Genes: WAU_RS14110
   MetaNetX MNXR81868

7. Adenosyl cobinamide kinase (GTP), EC 2.7.1.156
   Adenosyl cobinamide + GTP -> Adenosyl cobinamide phosphate + GDP + H+  (cytosol)
   Genes: WP_000951841.1 or WAU_RS20310
   MetaNetX MNXR85460

8. adenosylcobinamide-phosphate synthase, EC 6.3.1.10
   adenosyl-cobyric acid + D-1-Aminopropan-2-ol O-phosphate + ATP -> Adenosyl cobinamide phosphate + ADP + H+ + phosphate  (cytosol)
   Genes: 1169316.3.1841.peg
   MetaNetX MNXR469

9. precorrin-4 C11-methyltransferase, EC 2.1.1.133
   S-Adenosyl-L-methionine + cobalt-precorrin 4 -> S-Adenosyl-L-homocysteine + cobalt-precorrin 5 + H+  (cytosol)
   MetaNetX MNXR68568

10. S adenosyl L methionine precorrin 1 C methyltransferase
   S-Adenosyl-L-methionine + Precorrin 1 <-> S-Adenosyl-L-homocysteine + dihydrosirohydrochlorin  (cytosol)
   Genes: WAU_RS03765
   MetaNetX MNXR6043

11. S adenosyl L methionine uroporphyrinogen III C methyltransferase
   S-Adenosyl-L-methionine + Uroporphyrinogen III <-> S-Adenosyl-L-homocysteine + H+ + Precorrin 1  (cytosol)
   Genes: WAU_RS03765
   MetaNetX MNXR5475

12. sirohydrochlorin dehydrogenase (NAD), EC 1.3.1.76, 2.1.1.107
   dihydrosirohydrochlorin + NAD+ -> H+ + NADH + sirohydrochlorin  (cytosol)
   Genes: 1169316.3.4306_1.peg or 1169316.3.4306_1.peg
   MetaNetX MNXR69898

13. sirohydrochlorin ferrochelatase, EC 2.1.1.107, 1.3.1.76, 4.99.1.4
   Fe2+ + sirohydrochlorin -> 3 H+ + Siroheme  (cytosol)
   Genes: WAU_RS03765
   MetaNetX MNXR69900

14. precorrin-5 C1-methyltransferase, EC 2.1.1.-
   S-Adenosyl-L-methionine + cobalt-precorrin 5 + H2O -> Acetaldehyde + S-Adenosyl-L-homocysteine + cobalt-precorrin 6 + H+  (cytosol)
   MetaNetX MNXR68569

15. Oxygen Independent coproporphyrinogen-III oxidase, EC 1.3.99.22
   2 S-Adenosyl-L-methionine + Coproporphyrinogen III -> 2 CO2 + 2 5-Deoxyadenosine + 2 L-methionine + Protoporphyrinogen IX  (cytosol)
   Genes: WAU_RS01200
   MetaNetX MNXR1273

16. protoporphyrinogen oxidase (anaerobic), EC 1.3.3.4
   3 Fumarate + Protoporphyrinogen IX -> Protoporphyrin + 3 Succinate  (cytosol)
   Genes: WAU_RS01265
   MetaNetX MNXR69778

17. cob(II)yrinic acid a,c-diamide reductase, EC 1.16.8.1
   2 Cob(II)yrinate a,c diamide + NADH -> 2 Cob(I)yrinate a,c diamide + H+ + NAD+  (cytosol)
   MetaNetX MNXR71302

18. cob(I)yrinic acid a,c-diamide adenosyltransferase, EC 2.5.1.17
   ATP + Cob(I)yrinate a,c diamide + H+ -> Adenosyl cobyrinate diamide + triphosphate(5-)  (cytosol)
   Genes: 1169316.3.2124_31.peg
   MetaNetX MNXR82082

19. L threonine kinase, EC 2.7.1.177
   ATP + L-threonine -> ADP + H+ + L-Threonine O-3-phosphate  (cytosol)
   MetaNetX MNXR27465

20. alpha-ribazole 5-phosphate phosphatase, EC 3.1.3.-
   N1-(5-Phospho-alpha-D-ribosyl)-5,6-dimethylbenzimidazole + H2O -> phosphate + N1-(alpha-D-ribosyl)-5,6-dimethylbenzimidazole  (cytosol)
   Genes: WAU_RS17715
   MetaNetX MNXR4671

Subsystem: Vitamin B12 metabolism